A KEGG organism pathway
Organism: Parolsenella catena (Prokaryotes > Bacteria > Actinomycetota > Parolsenella)
Projected from a reference pathway through KEGG orthologs, so not all of it need apply to this organism.

## Reactions
Acetaldehyde => Acetyl-CoA. Acetaldehyde + CoA + NAD+ <=> Acetyl-CoA + NADH + H+ (R00228, EC 1.2.1.10). Catalysed by acetaldehyde dehydrogenase / alcohol dehydrogenase: adhE (Pcatena_06180).
1-Hydroxymethylnaphthalene => 1-Naphthaldehyde. 1-Hydroxymethylnaphthalene + NAD+ <=> 1-Naphthaldehyde + NADH + H+ (R06917, EC 1.1.1.1). Catalysed by acetaldehyde dehydrogenase / alcohol dehydrogenase: adhE.
(2-Naphthyl)methanol => 2-Naphthaldehyde. (2-Naphthyl)methanol + NAD+ <=> 2-Naphthaldehyde + NADH + H+ (R06927, EC 1.1.1.1). Catalysed by acetaldehyde dehydrogenase / alcohol dehydrogenase: adhE.

This pathway is Degradation of aromatic compounds - Parolsenella catena.
KEGG pathway pcat01220
Class: Pathway map
